Sulfur metabolism in Helicobacter cinaedi ATCC BAA-847
Subsystem of Path2Models BMID000000142309, a genome-scale metabolic model of Helicobacter cinaedi ATCC BAA-847. It holds 3 reactions and 4 genes.
The model assigns no subsystems; reactions are grouped by the KEGG pathway of their KEGG reaction, so a group may be only a fragment of its pathway. Arrows are two-way because the pipeline did not curate directions.

reaction | equation | compartment | EC | gene rule | PMID
MNXR30965_i: O3-acetyl-L-serine:hydrogen-sulfide 2-amino-2-carboxyethyltransferase | acetate + L-cysteine zwitterion <-> O-acetyl-L-serine zwitterion + hydrogen sulfide | intracellular | 2.5.1.47, 2.5.1.49, 2.5.1.65, 4.2.99.8 | HCBAA847_0384 or HCBAA847_0790 | -
MNXR4808_i: acetyl-CoA:L-serine O-acetyltransferase | CoA + O-acetyl-L-serine zwitterion <-> acetyl-CoA(4-) + L-serine | intracellular | 2.3.1.30 | HCBAA847_2263 | -
MNXR3051_i: Succinyl-CoA:L-homoserine O-succinyltransferase | CoA + O-succinyl-L-homoserinate(1-) <-> L-homoserine zwitterion + succinyl-CoA(5-) | intracellular | 2.3.1.46 | HCBAA847_0269 | -

Genes: HCBAA847_0384, HCBAA847_0790, HCBAA847_2263, HCBAA847_0269